# Cardiolipin Biosynthesis CL(8:0/i-16:0/20:0/a-25:0) (SMP0437977)

Organism: Homo sapiens
Category: Metabolite Pathway / Metabolic

## Summary
Cardiolipin (CL) is an important component of the inner mitochondrial membrane where it constitutes about 20% of the total lipid composition. It is essential for the optimal function of numerous enzymes that are involved in mitochondrial energy metabolism (Wikipedia). Cardiolipin biosynthesis occurs mainly in the mitochondria, but there also exists an alternative synthesis route for CDP-diacylglycerol that takes place in the endoplasmic reticulum. This second route may supplement this pathway. All membrane-localized enzymes are coloured dark green in the image. First, dihydroxyacetone phosphate (or glycerone phosphate) from glycolysis is used by the cytosolic enzyme glycerol-3-phosphate dehydrogenase [NAD(+)] to synthesize sn-glycerol 3-phosphate. Second, the mitochondrial outer membrane enzyme glycerol-3-phosphate acyltransferase esterifies an acyl-group to the sn-1 position of sn-glycerol 3-phosphate to form 1-acyl-sn-glycerol 3-phosphate (lysophosphatidic acid or LPA). Third, the enzyme 1-acyl-sn-glycerol-3-phosphate acyltransferase converts LPA into phosphatidic acid (PA or 1,2-diacyl-sn-glycerol 3-phosphate) by esterifying an acyl-group to the sn-2 position of the glycerol backbone. PA is then transferred to the inner mitochondrial membrane to continue cardiolipin synthesis. Fourth, magnesium-dependent phosphatidate cytidylyltransferase catalyzes the conversion of PA into CDP-diacylglycerol. Fifth, CDP-diacylglycerol--glycerol-3-phosphate 3-phosphatidyltransferase synthesizes phosphatidylglycerophosphate (PGP). Sixth, phosphatidylglycerophosphatase and protein-tyrosine phosphatase dephosphorylates PGP to form phosphatidylglycerol (PG). Last, cardiolipin synthase catalyzes the synthesis of cardiolipin by transferring a phosphatidyl group from a second CDP-diacylglycerol to PG. It requires a divalent metal cation cofactor.

## References
PMID 16678169, PMID 21173190, PMID 22409430, PMID 16460752, PMID 24549054, PMID 7772607, PMID 14702039, PMID 17974005